Exchange/demand reaction in Lactobacillus rhamnosus HN001
Subsystem of AGORA2 Lactobacillus rhamnosus HN001, a genome-scale metabolic model of Lactobacillus rhamnosus HN001, version 2.01. It holds 504 reactions and 126 genes.
Reactions are grouped by the subsystem they have in other AGORA2 strains.

- ATP + H2O => ADP + H+ + phosphate in the cytoplasm. Demand for ATP, Cytosolic, no gene assigned.
- => DNA replication in the cytoplasm. DNA replication, encoded by LRH_RS07050 and LRH_RS00940 and LRH_RS06870 and LRH_RS03220 and (LRH_RS06920 or WP_005685678.1 or WP_005684288.1 or LRH_RS03630 or LRH_RS06910 or WP_005686916.1 or WP_005685676.1) and LRH_RS00905 and (LRH_RS00865 or WP_005688022.1) and LRH_RS11010 and LRH_RS04640 and LRH_RS12095 and (WP_005685687.1 or LRH_RS06890) and LRH_RS04725 and (LRH_RS05990 or WP_005685928.1) and (WP_005686450.1 or LRH_RS04675) and LRH_RS11995 and unknown gene and LRH_RS04680 and LRH_RS06875 and LRH_RS11015 and LRH_RS03190 and LRH_RS00900 and (WP_005685686.1 or LRH_RS06895) and unknown gene.
- => Protein biosynthesis in the cytoplasm. Protein biosynthesis, encoded by LRH_RS04615 and LRH_RS11900 and LRH_RS03990 and LRH_RS04115 and LRH_RS04110 and LRH_RS05640 and LRH_RS11640 and LRH_RS12035 and LRH_RS04190 and LRH_RS03995 and LRH_RS06085 and LRH_RS07545 and LRH_RS04000 and LRH_RS10990 and LRH_RS06915 and LRH_RS10280 and LRH_RS05980 and LRH_RS04085 and LRH_RS07045 and LRH_RS04050 and LRH_RS12125 and LRH_RS03890 and LRH_RS12145 and LRH_RS00615 and (LRH_RS05370 or LRH_RS05695) and LRH_RS06865 and LRH_RS05485 and (LRH_RS04325 or WP_005686609.1) and LRH_RS03965 and LRH_RS01810 and LRH_RS04040 and LRH_RS10995 and LRH_RS04025 and LRH_RS04075 and LRH_RS02890 and LRH_RS02995 and LRH_RS05985 and LRH_RS00950 and LRH_RS04020 and LRH_RS03970 and LRH_RS04065 and LRH_RS07040 and LRH_RS07250 and LRH_RS01840 and LRH_RS04015 and LRH_RS11000 and LRH_RS03270 and LRH_RS05510 and LRH_RS03895 and LRH_RS04035 and LRH_RS04055 and LRH_RS04045 and LRH_RS01815 and LRH_RS04080 and LRH_RS11635 and LRH_RS08805 and LRH_RS08705 and LRH_RS03955 and LRH_RS11770 and LRH_RS12195 and LRH_RS10310 and LRH_RS07750 and LRH_RS03265 and unknown gene and LRH_RS04070 and LRH_RS04060 and LRH_RS04005 and LRH_RS11910 and LRH_RS04010 and LRH_RS04030 and unknown gene and LRH_RS04350 and LRH_RS06925 and (WP_014569713.1 or LRH_RS12000) and LRH_RS11775 and LRH_RS03350 and (LRH_RS03860 or LRH_RS02780).
- => RNA transcription in the cytoplasm. RNA transcription, encoded by LRH_RS09540 and (rnpA or LRH_RS06860) and LRH_RS09545 and LRH_RS04125 and unknown genes and LRH_RS12245 and LRH_RS12140 and (WP_029606614.1 or LRH_RS05995) and LRH_RS04740 and (LRH_RS04130 or LRH_RS05720) and LRH_RS03960 and (WP_005684353.1 or LRH_RS12090).
Boundary reactions, cytoplasm, leaves the system: 5-Methylthio-D-ribose; glycolaldehyde; Hydroquinone; Sodium; 5-Deoxyadenosine; teichuronic acid (GlcA + GalNac, 45 repeating unit).
Boundary reactions, cytoplasm, both ways: 4,5-dihydroxy-2,3-pentanedione; Produced biomass; Peptidoglycan polymer (n-1 subunits).
Boundary reactions, extracellular, both ways: 1-hydroxy S-ibuprofen; 1-hydroxy S-ibuprofen-glucuronide; 1-OH-midazolam-glucuronide; 1-OH-midazolam; 2-hydroxy-atorvastatin-acid / ortho-hydroxy-atorvastatin acid; 2-hydroxy-atorvastatin-acyl-glucuronide; 2-hydroxy-atorvastatin-lactone / ortho-hydroxy-atorvastatin lactone; 2-hydroxy-atorvastatin-lactone-glucuronide; 2-hydroxy-S-ibuprofen; 2-hydroxy S-ibuprofen-glucuronide; 2-Hydroxycarbamazepine; 2-Hydroxy Carbamazepine Glucuronide; 2-Hydroxymetronidazole; 2-Hydroxymetronidazole Glucuronide; 3-hydroxy S-ibuprofen; 3-hydroxy S-ibuprofen-glucuronide; 3-methoxy-acetaminophen; 3-Hydroxycarbamazepine; 3-Hydroxy Carbamazepine Glucuronide; 3-Hydroxydesloratadine; 3-Hydroxydesloratadine Glucuronide; 3-Hydroxy N-Desethylamiodarone (3-Hydroxy_MDEA) (M8); 3-Hydroxy N-Desethylamiodarone Glucuronide (3-Hydroxy_MDEA_Glc) (M15); 3-Hydroxymorphinan; 3-Hydroxymorphinan O-Glucuronide; 4-Aminobutanoate; 4-Aminobenzoate; 4-Amino-5-hydroxymethyl-2-methylpyrimidine; 4-Dehydroxytempol; 4-Dehydroxytempol 1-O-Glucuronide; 4-OH-midazolam-glucuronide; 4-Hydroxydiclofenac; 4-Hydroxydiclofenac Glucuronide; 4-Hydroxybenzyl Ketoprofen; 4-Hydroxybenzyl Ketoprofen Glucuronide; 4-Hydroxy Levamisole (M1); 4-Hydroxy Levamisole Glucuronide; 4-Hydroxymethamphetamine; 4-Hydroxymethamphetamine Glucuronide; 4-Hydroxypropanolol; 4-Hydroxypropranolol Glucuronide; 4-Hydroxytriazolam; 4-Hydroxy Triazolam Glucuronide; 4-Hydroxyvoriconazole; 4-Hydroxyvoriconazole Glucuronide; 4-OH-midazolam; 5-Methyltetrahydrofolate; 5-Hydroxy-Sulfapyridine; 5-Hydroxy-Sulfapyridine-O-Glucuronide; 5-hydroxy-fluvastatin; 5-hydroxy-fluvastatin-glucuronide; 6-beta-OH-gliclazide; 6-beta-OH-gliclazide-glucuronide; 6-hydroxy-fluvastatin; 6-hydroxy-fluvastatin-glucuronide; 7-Aminoclonazepam; 7-beta-OH-gliclazide; 7-beta-OH-gliclazide-glucuronide; 7-hydroxy-Efavirenz; 7-hydroxy-Efavirenz Glucuronide; 8,14-Dihydroxyefavirenz; 8,14-Dihydroxyefavirenz Glucuronide; 8-hydroxy-Efavirenz; 8-hydroxy-Efavirenz Glucuronide; chenodeoxycholate; L-cysteate(1-); N-Hydroxylated Phenacetin; N-Hydroxylated Phenacetin Glucuronide; R-6-Hydroxywarfarin; R-6-Hydroxywarfarin Glucuronate; R-7-Hydroxywarfarin; R-7-Hydroxy Warfarin Glucuronate; R-8-Hydroxywarfarin; R-8-Hydroxywarfarin Glucuronate; S-4-Hydroxywarfarin; S-4-Hydroxywarfarin Glucuronate; S-6-Hydroxywarfarin; S-6-Hydroxywarfarin Glucuronate; Acetate; Acetyl 4-Aminobenzoylglycine; Acetyl 4-Aminobenzoylglycine Glucuronide; Acetaldehyde; N-acetyl-D-glucosamine; acetaminophen/ paracetamol; Acetaminophen Glucuronide; Acetaminophen glucuronide; (R)-Acetoin; Adenine; Adenosylcobalamin; D-alanine; L-alanine; L-alanyl-L-aspartate; L-alanyl-L-glutamine; L-alanyl-L-glutamate; L-alanylglycine; L-alanyl-L-histidine; L-alanyl-L-leucine; L-alanyl-L-threonine; Allantoin; 4-Hydroxyalprazolam; 4-Hydroxyalprazolam Glucuronide; Alpha-Hydroxyalprazolam; Alpha-Hydroxyalprazolam Glucuronide; Desmethylalfentanil (AM14); Desmethylalfentanil Glucuronide (AM14 Glucuronide); AM1c (cyclosporine); AM1c-glucuronide (cyclosporine); N-(4-Hydroxyphenyl)Propanamide (AM5); N-(4-Hydroxyphenyl)Propanamide Glucuronide (AM5 Glucuronide); Desmethylnoralfentanil (AM6); Desmethylnoralfentanil Glucuronide (AM6 Glucuronide); Amiodarone; Carboxylamiodarone (M12); Carboxylamiodarone Glucuronide (M19); Amiodarone Glucuronide (M16); 4-Aminobenzoylglycine; 4-Aminobenzoylglycine Glucuronide; Oxidation Product Of M3 M6; Amantadine M6 Glucuronide; 7-Amino Nitrozepam; L-arabinose; Arbutin; L-arginine; Arsenobetaine; L-asparagine; L-aspartate; atorvastatin-acid; atorvastatin-acyl-glucuronide / G2; atorvastatin-ether-glucuronide -G1; atorvastatin-lactone; atorvastatin-lactone-ether-glucuronide / G3; (Bis-(P-Hydroxyphenyl)-Pyridyl-2-Methane; Bis-(P-Hydroxy-Phenyl)-Pyridyl-2-Methane Glucuronide; BILR 355; BILR M10; BILR M12; BILR M14; BILR M15; BILR M16; BILR M7; Bosentan; Bosentan Glucuronide; R R 2 3 Butanediol; Biotin; butanesulfonate; benzoate; Benzoic Acid Glucuronide; Benzamide; calcium(2+); S-carboxy ibuprofen.
Boundary reactions, extracellular, both ways: S-carboxy ibuprofen glucuronide; Carbamazepine; Carbamazepine Glucuronide; Cadmium; CD6168; CD6168 Glucuronide; cellobiose; L-cysteinylglycine; Chloramphenicol; Chloramphenicol 3-Glucuronide; Choline; Cholate; Choline sulfate; Citrate; Chloride; Celecoxib; Carboxycelecoxib; Carboxycelecoxib Glucuronide; Celecoxib Glucuronide; Clopidogrel Carboxylic Acid; Clopidogrel Acyl-Beta-D-Glucuronide; Carbon dioxide; Co2+; L-Carnitine; cerivastatin-M1; cerivastatin-M23; cytosine; crotonobetaine; Cu2+; cerivastatin-M1-glucuronide; cerivastatin-M23-glucuronide; L-cysteine; Clonazepam; Deaminated Amiodarone (M5); Deaminated Amiodarone Glucuronide (M14); Diclofenac; Diclofenac Acyl Glucuronide; deoxycholic acid; Di-N-Desethylamiodarone (DDEA); Di-N-Desethylamiodarone Glucuronide Conjugate (DDEA_Glc); Desmethylastemizole; Desmethylastemozole Glucuronide; Dextrin; Gemcitabine; 2,2-Difluorodeoxyuridine; glycochenodeoxycholate; 1,4-Dihydroxy-2-naphthoyl-CoA; Digoxin; Digoxin 16-Glucuronide; Deleobuvir; Deleobuvir Glucuronide; 5-O-Desmethyl Donepezil; 6-O-Desmethyldonepezil; Donepezil Metabolite M11; Donepezil Metabolite M12; Donepezil Metabolite M13; Donepezil Metabolite M14; Donepezil Metabolite M9; Etravarine Dihydroxylated (M4, M5, M6); Etravarine Dihydroxylated Glucuronide; Dihydroxyvoriconazole; Dihydroxyvoriconazole Glucuronide; 2-deoxy-D-ribose; Dextrorphan; Dextrorphan O-Glucuronide; Efavirenz; Efavirenz Glucuronide; Eltrombopag; Eltrombopag Glucuronide (M2); Eltrombopag M3 (Glucuronide Conjugate); Eltrombopag M4 (Glucuronide Conjugate); Estradiol c; Estriol c; Estrone cytosol; ethanesulfonate; Ethanol; Ezetimibe; Ezetimibe Glucuronide; Fe2+; Fe3+; Folate; Formate; D-Fructose; fluvastatin; fluvstatin-glucuronide; des-isopropyl-dihydro-fluvastatin-tetranor; des-isopropyl-dihydro-fluvastatin-tetranor-glucuronide; galactitol; D-Glucosamine; gamma-butyrobetaine; glycocholate; glucuronide-conjugate of 3-methoxy-acetaminophen; D-glucose; D-gluconate; D-glucuronate; L-glutamine; Galantamine; Galantamine Glucuronide; L-glutamate; Glycine; Glycyl-L-asparagine; Glycyl-L-aspartate; glycine betaine; Glycerol; Glycerol 3-phosphate; Gly-Cys; Glycyl-L-glutamine; Glycyl-L-glutamate; Glycylleucine; Glycyl-L-methionine; Glycylphenylalanine; Glycylproline; Glycyl-L-tyrosine; Gemfibrozil; Gemfibrozil 1-O-Beta-Glucuronide; Gemfibrozil M1 (4-Ring Hydroxylated Metabolite); Gemfibrozil M2 (Benzyl Alcohol Metabolite); Gemfibrozil M3 (Benzoic Acid Metabolite); M3 Glucuronide; M2 Glucuronide; M1 Glucuronide; glucuronide-thiomethyl-acetaminophen conjugate; Guanine; proton; Water; Hydrogen sulfide; hexanesulfonate; Hg2+; L-histidine; Hesperetin; Hesperetin 3,7-Diglucuronide; Hesperetin 3-O-Glucuronide (Aglycone Of Hesperidin); Hesperetin 3-O-Sulfate; Hesperetin 3-O-Glucuronide 7-Sulfate; Hesperetin 7-O-Glucuronide (Aglycone Of Hesperidin); Hesperetin 7-O-Sulfate; Hesperetin 7-O-Glucuronide 3-Sulfate; ibuprofen-S; ibuprofen acyl glucuronide; L-isoleucine; Indomethacin; Indomethacin Glucuronide; myo-inositol; Chicory inulin; Indinavir; Indanyl Glucuronide M1; Isethionic acid; Isosorbide 5-Mononitrate; Isosorbide 5-Mononitrate 2-Beta-D-Glucuronide; potassium.
Boundary reactions, extracellular, both ways: Kestose (2 fru, 1 glc inulin-type fructo-oligosaccharide); Kestopentaose (4 fru, 1 glc inulin-type fructo-oligosaccharide); Kestotetraose (3 fru, 1 glc inulin-type fructo-oligosaccharide); Ketoprofen (2-(3-Benzoylphenyl)Propionic Acid); Ketoprofen Glucuronide; D-lactate; L-lactate; Lactose; L-leucine; Losartan-E3174/ losartan-M6; Losartan; Losartan-N1-glucuronide; Losartan-M4 (glucuronide derivative); Losartan-N2-glucuronide / Losartan-M7; L-lysine; Maltose; Maltohexaose; maltotriose; D-Mannose; mannotriose (beta-1,4); Midazolam; Midazolam Glucuronide; Midazolam-Glucuronide; Melibiose; D-Methionine; L-methionine; L-methionyl-L-alanine; L-methionine-R-sulfoxide; L-Methionine Sulfoxide; magnesium; Misonidazole; Misonidazole Glucuronide; Mn2+; D-Mannitol; 3-(n-Morpholino)Propanesulfonic Acid; Menaquinone 7; Morphine; Morphine 3-Glucuronide; Morphine 6-Glucuronide; methanesulfonate; Metronidazole; Metronidazole Beta-D-Glucuronide; Sodium; Nicotinate; Nitrosochloramphenicol; Ammonium; Nitrate; Nisoldipine (M5); Nisoldipine (M5) Glucuronide; Norverapamil; Norverapamil Glucuronide; Nitrazepam, Benzalin, Neozepam; O2; octadecanoate (n-C18:0); O-Desmethylepigalantamine; O-Desmethylepigalantamine Glucuronide; O-Desmethylgalantamine; O-Desmethylgalantamine Glucuronide; Etravarine Monohydroxylated (M1, M2, M3); Etravarine Monohydroxylated Glucuronide (M7); P-Hydroxyphenobarbital; Phenobarbital O-Glucuronide; Lead; L-phenylalanine; Protoheme; p-hydroxyphenylpropionic acid; 3-(3-Hydroxyphenyl)Propionate Glucuronide; Phenacetin Glucuronide; hydrogenphosphate; (R)-Pantothenate; L-proline; Probenecid; Probenecid Acyl Beta-D-Glucuronide; Prontosil; Prontosil Glucuronide; Propranolol; Propranolol Glucuronide; Paroxetine Mi; Paroxetine Mii; Paroxetine Mii Glucuronide; Paroxetine Mi Glucuronide; Putrescine; pitavastatin; pitavastatin-glucuronide; pravastatin; pravastatin glucuronide; Pyridoxine; Ubiquinone-8; R406; Lactam N-Glucuronide Of R406; R529; Glucuronide R529; Regorafenib; Repaglinide; Repaglinide Acyl-Beta-D-Glucuronide; D-ribose; Riboflavin; SKF 104557 (N-Despropyl Ropinirole); SKF 104557 Carbamyl Glucuronide; SKF 96990; SKF 96990 Glucuronide; Hydroxy Ropinirole; SKF 89124 Glucuronide; rosuvastatin; rosuvastatin-glucuronide; Salicin; Sb-611855 (Intermediate Of M3); Sb_Y (Intermediate Of M4); D-glucitol; SCH 488128; SCH 57871; SCH 57871 Glucuronide; D-serine; L-serine; Nw 1689 (N-Dealkylated Safinamide); Nw 1689 Acyl Glucuronide; Sulfathiazole; Sulfathiazole Glucuronide; simvastatin-acyl-glucuronide; 2-Sulfamoylacetylphenol; 2-Sulfamoylacetylphenol Glucuronide; simvastatin dihydroxy acid form; SN-38; SN38 glucuronide; sulfate; Spermidine; Sulfinpyrazone; Sulfinpyrazone Glucuronide; Sulfinpyrazone Sulfone; Sulfinpyrazone Sulfone Glucuronide; Sitagliptin; Sitagliptin M3 (Ether Glucuronide Conjugate Of A Hydroxylated Derivative); Sitagliptin M4 (N-Carbomyl Glucuronide Conjugate); Stachyose; Succinate; Sucrose; sulfoacetate; D-tagatose; N-(2-Methyl-3-Chlorophenyl)-Anthranilic Acid; Taurine; taurocholate; taurochenodeoxycholate; Taurodeoxycholic acid; Troglitazone; Troglitazone Glucuronide; 5,6,7,8-Tetrahydrofolate; Thiamin; L-threonine; thiomethyl-sulphoxide-conjugate-acetaminophen; Tolfenamic Acid.
Boundary reactions, extracellular, both ways: Tolfenamic Acid 1A; Tolfenamic Acid 1B; Tolfenamic Acid 1X; Tolfenamic Acid 2; Tolfenamic Acid 2A; Tolfenamic Acid 3; Tolfenamic Acid 4; N-(2-Hydroxymethyl-3-Chlorophenyl)-Anthranilic Acid; N-(2-Hydroxymethyl-3-Chloro-4-Hydroxyphenyl)-Anthranilic Acid; N-(2-Formyl-3-Chlorophenyl) Anthranilic Acid; N-(2-Methyl-3- Chloro-4-Hydroxyphenyl)-Anthranilic Acid; Tolfenamic Acid M4A; N-(2-Methyl-3-Chloro-5-Hydroxyphenyl)-Anthranilic Acid; Tolfenamic Acid M5A; Tolfenamic Acid M5B; N-(2-Carboxy-3-Chlorophenyl)-Anthranilic Acid; N-(2-Methyl-3-Chloro-4-Metoxyphenyl)-Anthranilic Acid; Telmisartan; Telmisartan Glucuronide; thiomethyl-conjugate-acetaminophen; Tolcapone; Tolcapone N-Acetyl Amino Metabolite; Tolcapone N-Acetyl Amino Glucuronide; Tolcapone Amine Derivative; Tolcapone Amine Glucuronide; Tolcapone 3-Beta-D-Glucuronide; Tempol 1-O-Glucuronide And 4-O-Glucoside; Tempol 4-O-Glucoside; Tempol 4-O-Glucuronide; Tempol Hydroxylamine; Trehalose; L-tryptophan; thiomethyl-sulphoxide-acetaminophen-glucuronide; Tyramine; L-tyrosine; uracil; Urea; L-valine; Xanthine; aldehydo-D-xylose; Zinc.